# Cardiolipin Biosynthesis CL(18:4(6Z,9Z,12Z,15Z)/16:1(9Z)/18:2(9Z,12Z)/20:5(5Z,8Z,11Z,14Z,17Z)) (SMP0297412)

Organism: Mus musculus
Category: Metabolite Pathway / Metabolic

## Reactions among these elements
1. Dihydroxyacetone phosphate + NADH => Glycerol 3-phosphate + NAD; catalysed by Glycerol-3-phosphate dehydrogenase [NAD(+)], cytoplasmic (Gpd1)
2. Stearidonoyl-CoA + Glycerol 3-phosphate => Coenzyme A + LysoPA(18:4(6Z,9Z,12Z,15Z)/0:0); catalysed by Glycerol-3-phosphate acyltransferase (Gpam)

## Proteins
Glycerol-3-phosphate dehydrogenase [NAD(+)], cytoplasmic (Gpd1, P13707); Glycerol-3-phosphate dehydrogenase [NAD(+)], cytoplasmic (Gpd1, Q5DTS5); 1-Acyl-sn-glycerol-3-phosphate acyltransferase epsilon (Agpat5, Q9D1E8); 1-acyl-sn-glycerol-3-phosphate acyltransferase epsilon (Agpat5, Q8CGN6); Phosphatidate cytidylyltransferase 2 (Cds2, Q99L43); Phosphatidate cytidylyltransferase 2 (Cds2, Q6NSU1); CDP-diacylglycerol--glycerol-3-phosphate 3-phosphatidyltransferase, mitochondrial (Pgs1, Q8BHF7); CDP-diacylglycerol--glycerol-3-phosphate 3-phosphatidyltransferase, mitochondrial (Pgs1, Q8R4R7); Phosphatidylglycerophosphatase and protein-tyrosine phosphatase 1 (Ptpmt1, Q66GT5); Phosphatidylglycerophosphatase and protein-tyrosine phosphatase 1 (Ptpmt1, Q9D622); Glycerol-3-phosphate acyltransferase; Cardiolipin synthase

## Genes in the diagram
Gpam, Crls1

## Metabolites
CDP-DG(18:2(9Z,12Z)/20:5(5Z,8Z,11Z,14Z,17Z)); Coenzyme A; Cytidine monophosphate; Cytidine triphosphate; Dihydroxyacetone phosphate; Glycerol 3-phosphate; Hydrogen Ion; LysoPA(18:4(6Z,9Z,12Z,15Z)/0:0); NAD; NADH; PA(18:4(6Z,9Z,12Z,15Z)/16:1(9Z)); Palmitoleyl-CoA; PG(16:0/16:0); Phosphate; Pyrophosphate; Stearidonoyl-CoA; Water

## Description
Cardiolipin (CL) is an important component of the inner mitochondrial membrane where it constitutes about 20% of the total lipid composition. It is essential for the optimal function of numerous enzymes that are involved in mitochondrial energy metabolism (Wikipedia). Cardiolipin biosynthesis occurs mainly in the mitochondria, but there also exists an alternative synthesis route for CDP-diacylglycerol that takes place in the endoplasmic reticulum. This second route may supplement this pathway. All membrane-localized enzymes are coloured dark green in the image. First, dihydroxyacetone phosphate (or glycerone phosphate) from glycolysis is used by the cytosolic enzyme glycerol-3-phosphate dehydrogenase [NAD(+)] to synthesize sn-glycerol 3-phosphate. Second, the mitochondrial outer membrane enzyme glycerol-3-phosphate acyltransferase esterifies an acyl-group to the sn-1 position of sn-glycerol 3-phosphate to form 1-acyl-sn-glycerol 3-phosphate (lysophosphatidic acid or LPA). Third, the enzyme 1-acyl-sn-glycerol-3-phosphate acyltransferase converts LPA into phosphatidic acid (PA or 1,2-diacyl-sn-glycerol 3-phosphate) by esterifying an acyl-group to the sn-2 position of the glycerol backbone. PA is then transferred to the inner mitochondrial membrane to continue cardiolipin synthesis. Fourth, magnesium-dependent phosphatidate cytidylyltransferase catalyzes the conversion of PA into CDP-diacylglycerol. Fifth, CDP-diacylglycerol--glycerol-3-phosphate 3-phosphatidyltransferase synthesizes phosphatidylglycerophosphate (PGP). Sixth, phosphatidylglycerophosphatase and protein-tyrosine phosphatase dephosphorylates PGP to form phosphatidylglycerol (PG). Last, cardiolipin synthase catalyzes the synthesis of cardiolipin by transferring a phosphatidyl group from a second CDP-diacylglycerol to PG. It requires a divalent metal cation cofactor.

## References
PMID 3027100, PMID 3755721, PMID 3015943, PMID 1721057, PMID 16682971, PMID 16141072